Valine, leucine and isoleucine degradation in Rhodobacter sphaeroides (strain ATCC 17025 / ATH 2.4.3)
Subsystem of Path2Models BMID000000142032, a genome-scale metabolic model of Rhodobacter sphaeroides (strain ATCC 17025 / ATH 2.4.3). It holds 31 reactions and 37 genes.
The model assigns no subsystems; reactions are grouped by the KEGG pathway of their KEGG reaction, so a group may be only a fragment of its pathway. Arrows are two-way because the pipeline did not curate directions.

1. succinyl-CoA:acetoacetate CoA-transferase (MNXR3946_i), EC 2.8.3.5
   acetoacetate + succinyl-CoA(5-) ⇌ acetoacetyl-CoA(4-) + succinate(2-)  (intracellular)
   Genes: Rsph17025_3108 or Rsph17025_3109
   KEGG R00410

2. Acetyl-CoA:acetyl-CoA C-acetyltransferase (MNXR341_i), EC 2.3.1.16, 2.3.1.9
   CoA + acetoacetyl-CoA(4-) ⇌ 2 acetyl-CoA(4-)  (intracellular)
   Genes: Rsph17025_0012 or Rsph17025_2295 or Rsph17025_2466 or Rsph17025_2833 or Rsph17025_3940
   KEGG R00238

3. (S)-3-hydroxy-3-methylglutaryl-CoA acetoacetate-lyase (acetyl-CoA-forming) (MNXR2984_i), EC 4.1.3.4
   acetoacetate + acetyl-CoA(4-) ⇌ (3S)-3-hydroxy-3-methylglutaryl-CoA(5-)  (intracellular)
   Genes: Rsph17025_2009 or MetaCyc_GHE1_3336_MONOMER
   KEGG R01360

4. (S)-3-Hydroxy-3-methylglutaryl-CoA hydro-lyase (trans-3-methylglutaconyl-CoA-forming) (MNXR31881_i), EC 4.2.1.18
   H2O + 3-methylglutaconyl-CoA ⇌ (3S)-3-hydroxy-3-methylglutaryl-CoA(5-)  (intracellular)
   Genes: Rsph17025_2008
   KEGG R02085

5. R07600 (MNXR60444_i), EC 1.2.4.4
   H(+) + [Dihydrolipoyllysine-residue (2-methylpropanoyl)transferase] S-(2-methylpropanoyl)dihydrolipoyllysine + Thiamine diphosphate ⇌ 2-Methyl-1-hydroxypropyl-TPP + Enzyme N6-(lipoyl)lysine  (intracellular)
   Genes: Rsph17025_2727
   KEGG R07600

6. R07599 (MNXR60443_i), EC 1.2.4.4
   2 H(+) + 3-methyl-2-oxobutanoate + Thiamine diphosphate ⇌ CO(2) + 2-Methyl-1-hydroxypropyl-TPP  (intracellular)
   Genes: Rsph17025_2727
   KEGG R07599

7. R07603 (MNXR60447_i), EC 1.2.4.4
   2 H(+) + (S)-3-methyl-2-oxovalerate + Thiamine diphosphate ⇌ CO(2) + 2-Methyl-1-hydroxybutyl-TPP  (intracellular)
   Genes: Rsph17025_2727 or Rsph17025_0074 or Rsph17025_1847
   KEGG R07603

8. R07604 (MNXR60448_i), EC 1.2.4.4
   H(+) + [Dihydrolipoyllysine-residue (2-methylpropanoyl)transferase] S-(2-methylbutanoyl)dihydrolipoyllysine + Thiamine diphosphate ⇌ 2-Methyl-1-hydroxybutyl-TPP + Enzyme N6-(lipoyl)lysine  (intracellular)
   Genes: Rsph17025_2727 or Rsph17025_0074 or Rsph17025_1847
   KEGG R07604

9. enzyme N6-(dihydrolipoyl)lysine:NAD+ oxidoreductase (MNXR60456_i), EC 1.8.1.4
   H(+) + NADH(2-) + Enzyme N6-(lipoyl)lysine ⇌ dihydrolipoylprotein + NAD(+)  (intracellular)
   Genes: Rsph17025_0074 or Rsph17025_1847 or Rsph17025_0076 or Rsph17025_0077 or Rsph17025_2727 or Rsph17025_1092 or Rsph17025_1093 or Rsph17025_1094
   KEGG R07618

10. (S)-2-methylbutanoyl-CoA:enzyme N6-(dihydrolipoyl)lysine S-(2-methylbutanoyl)transferase (MNXR59455_i), EC 2.3.1.168
   dihydrolipoylprotein + 2-methylbutanoyl-CoA ⇌ CoA + [Dihydrolipoyllysine-residue (2-methylpropanoyl)transferase] S-(2-methylbutanoyl)dihydrolipoyllysine  (intracellular)
   Genes: Rsph17025_0074 or Rsph17025_1847 or Rsph17025_2727
   KEGG R03174

11. 3-Hydroxy-2-methylpropanoate:NAD+ oxidoreductase (MNXR2960_i), EC 1.1.1.31, 1.1.1.35
   3-hydroxy-2-isobutyrate + NAD(+) ⇌ H(+) + NADH(2-) + (S)-methylmalonate semialdehyde  (intracellular)
   Genes: Rsph17025_2296 or Rsph17025_1337 or Rsph17025_1496 or MetaCyc_GHE1_2665_MONOMER
   KEGG R05066

12. (S)-Methylmalonate semialdehyde:NAD+ oxidoreductase (MNXR15472_i), EC 1.2.1.3
   H2O + NAD(+) + (S)-methylmalonate semialdehyde ⇌ 2 H(+) + NADH(2-) + methylmalonate(2-)  (intracellular)
   Genes: Rsph17025_2725 or Rsph17025_2910 or Rsph17025_3348
   KEGG R03869

13. (S)-Methylmalonate semialdehyde:NAD+ oxidoreductase (CoA-propanoylating) (MNXR3609_i), EC 1.2.1.27
   CoA + NAD(+) + (S)-methylmalonate semialdehyde ⇌ NADH(2-) + CO(2) + propionyl-CoA(4-)  (intracellular)
   Genes: Rsph17025_1389
   KEGG R00935

14. R07601 (MNXR60445_i), EC 1.2.4.4
   2 H(+) + 4-methyl-2-oxopentanoate + Thiamine diphosphate ⇌ CO(2) + 3-Methyl-1-hydroxybutyl-TPP  (intracellular)
   Genes: Rsph17025_2727
   KEGG R07601

15. R07602 (MNXR60446_i), EC 1.2.4.4
   H(+) + [Dihydrolipoyllysine-residue (2-methylpropanoyl)transferase] S-(3-methylbutanoyl)dihydrolipoyllysine + Thiamine diphosphate ⇌ 3-Methyl-1-hydroxybutyl-TPP + Enzyme N6-(lipoyl)lysine  (intracellular)
   Genes: Rsph17025_2727
   KEGG R07602

16. (2S,3S)-3-hydroxy-2-methylbutanoyl-CoA:NAD+ oxidoreductase (MNXR2909_i), EC 1.1.1.178, 1.1.1.35
   H(+) + NADH(2-) + 2-methylacetoacetyl-CoA(4-) ⇌ (2S,3S)-3-hydroxy-2-methylbutanoyl-CoA(4-) + NAD(+)  (intracellular)
   Genes: Rsph17025_2296
   KEGG R04203

17. (2S,3S)-3-Hydroxy-2-methylbutanoyl-CoA hydro-liase (MNXR1873_i), EC 4.2.1.17
   H2O + 2-methylbut-2-enoyl-CoA ⇌ (2S,3S)-3-hydroxy-2-methylbutanoyl-CoA(4-)  (intracellular)
   Genes: Rsph17025_2296
   KEGG R04204

18. L-leucine:NAD+ oxidoreductase (deaminating) (MNXR5732_i), EC 1.4.1.9
   H(+) + NADH(2-) + NH4(+) + 4-methyl-2-oxopentanoate ⇌ L-leucine zwitterion + H2O + NAD(+)  (intracellular)
   Genes: Rsph17025_2277 or Rsph17025_2653 or Rsph17025_2786
   KEGG R01088

19. L-Leucine:2-oxoglutarate aminotransferase (MNXR31792_i), EC 2.6.1.42, 2.6.1.6, 2.6.1.67
   4-methyl-2-oxopentanoate + L-glutamate ⇌ L-leucine zwitterion + 2-oxoglutarate  (intracellular)
   Genes: Rsph17025_2277 or Rsph17025_2653 or Rsph17025_2786 or MetaCyc_GHE1_4113_MONOMER
   KEGG R01090

20. L-Valine:2-oxoglutarate aminotransferase (MNXR32586_i), EC 2.6.1.42, 2.6.1.6
   3-methyl-2-oxobutanoate + L-glutamate ⇌ L-valine zwitterion + 2-oxoglutarate  (intracellular)
   Genes: Rsph17025_2277 or Rsph17025_2653 or Rsph17025_2786 or MetaCyc_GHE1_4113_MONOMER
   KEGG R01214

21. L-Isoleucine:2-oxoglutarate aminotransferase (MNXR31743_i), EC 2.6.1.42, 2.6.1.67
   2-oxoglutarate + L-isoleucine zwitterion ⇌ (S)-3-methyl-2-oxovalerate + L-glutamate  (intracellular)
   Genes: Rsph17025_2277 or Rsph17025_2653 or Rsph17025_2786 or MetaCyc_GHE1_4113_MONOMER
   KEGG R02199

22. L-Isoleucine:oxygen oxidoreductase (deaminating) (MNXR5949_i), EC 1.4.3.2
   H2O + L-isoleucine zwitterion + dioxygen ⇌ NH4(+) + hydrogen peroxide + (S)-3-methyl-2-oxovalerate  (intracellular)
   Genes: Rsph17025_2277 or Rsph17025_2653 or Rsph17025_2786
   KEGG R02197

23. L-Valine:NAD+ oxidoreductase(deaminating) (MNXR14818_i), EC 1.4.1.23, 1.4.1.9
   H(+) + NADH(2-) + NH4(+) + 3-methyl-2-oxobutanoate ⇌ L-valine zwitterion + H2O + NAD(+)  (intracellular)
   Genes: Rsph17025_2277 or Rsph17025_2653 or Rsph17025_2786
   KEGG R01434

24. L-3-amino-isobutanoate:2-oxoglutarate aminotransferase (MNXR30457_i), EC 2.6.1.22
   2-oxoglutarate + (S)-3-aminoisobutyric acid zwitterion ⇌ L-glutamate + (S)-methylmalonate semialdehyde  (intracellular)
   KEGG R04188

25. Propanoyl-CoA:carbon-dioxide ligase (ADP-forming) (MNXR4384_i), EC 6.4.1.3
   H(+) + (S)-methylmalonyl-CoA(5-) + ADP + phosphate ⇌ ATP + bicarbonate + propionyl-CoA(4-)  (intracellular)
   Genes: Rsph17025_2302 or Rsph17025_2305
   KEGG R01859

26. 3-Methylcrotonoyl-CoA:carbon-dioxide ligase (ADP-forming) (MNXR35990_i), EC 6.4.1.4
   H(+) + ADP + phosphate + 3-methylglutaconyl-CoA ⇌ ATP + 3-methylbut-2-enoyl-CoA + bicarbonate  (intracellular)
   Genes: Rsph17025_2010 or Rsph17025_2011
   KEGG R04138

27. 3-Hydroxyisopentyl-CoA hydro-lyase (MNXR5605_i), EC 4.2.1.17
   H2O + 3-methylbut-2-enoyl-CoA ⇌ 3-hydroxyisovaleryl-CoA  (intracellular)
   Genes: Rsph17025_2296
   KEGG R04137

28. 3-methylbutanoyl-CoA:(acceptor) 2,3-oxidoreductase (MNXR54968_i), EC 1.3.8.4, 1.3.8.7, 1.3.99.10, 1.3.99.3
   H(+) + isovaleryl-CoA + FAD ⇌ H(+) + FADH2 + 3-methylbut-2-enoyl-CoA  (intracellular)
   Genes: Rsph17025_2013
   KEGG R04095

29. (R)-Methylmalonyl-CoA CoA-carbonylmutase (MNXR3604_i), EC 5.4.99.2
   succinyl-CoA(5-) ⇌ (R)-methylmalonyl-CoA(5-)  (intracellular)
   Genes: Rsph17025_2300
   KEGG R00833

30. Methylmalonyl-CoA epimerase (MNXR3601_i), EC 5.1.99.1
   (R)-methylmalonyl-CoA(5-) ⇌ (S)-methylmalonyl-CoA(5-)  (intracellular)
   Genes: Rsph17025_0368
   KEGG R02765

31. (S)-3-Hydroxyisobutyryl-CoA hydro-lyase (MNXR32870_i), EC 4.2.1.17
   H2O + methacrylyl-CoA ⇌ (S)-3-hydroxyisobutyryl-CoA  (intracellular)
   Genes: Rsph17025_2296
   KEGG R04224